Lactobacillus paracasei COM0101 (Tjmoutinho/Lactobacillus): One carbon pool by folate
Organism: Lacticaseibacillus paracasei COM0101
11 reactions and 8 genes.
The model file names no subsystems; reactions are grouped by the subsystem or pathway that their identifiers have in BiGG, VMH, KEGG or MetaCyc, so a group may be only a fragment of its pathway.

- NADP + 5-Methyltetrahydrofolate <-> NADPH + H+ + 5-10-Methylenetetrahydrofolate in the cytosol. 5-methyltetrahydrofolate:NADP+ oxidoreductase (EC 1.5.1.20), encoded by 1226299_._3_._peg_._2694.
- NADP + 5-10-Methylenetetrahydrofolate <-> NADPH + 5-10-Methenyltetrahydrofolate in the cytosol. 5,10-methylenetetrahydrofolate:NADP+ oxidoreductase (EC 1.5.1.5), encoded by 1226299_._3_._peg_._2841 and 1226299_._3_._peg_._2841.
- H2O + 5-10-Methenyltetrahydrofolate <-> H+ + 10-Formyltetrahydrofolate in the cytosol. 5,10-Methenyltetrahydrofolate 5-hydrolase(decyclizing) (EC 3.5.4.9), encoded by (1226299_._3_._peg_._869 or 1226299_._3_._peg_._870) or (1226299_._3_._peg_._2841 and 1226299_._3_._peg_._2841).
- ATP + Formate + Tetrahydrofolate <-> ADP + Phosphate + 10-Formyltetrahydrofolate in the cytosol. Formate:tetrahydrofolate ligase (ADP-forming) (EC 6.3.4.3), encoded by 1226299_._3_._peg_._869 or 1226299_._3_._peg_._870.
- 2 H+ + Tetrahydrofolate + N-Formyl-GAR <-> H2O + 5-10-Methenyltetrahydrofolate + GAR in the cytosol. rxn03005 (EC 2.1.2.2), encoded by 1226299_._3_._peg_._972.
- H2O + 5-10-Methenyltetrahydrofolate <-> H+ + 5-Formyltetrahydrofolate in the cytosol. S-Aminomethyldihydrolipoylprotein:(6S)-tetrahydrofolate aminomethyltransferase (ammonia-forming) (EC 2.1.2.10), encoded by 1226299_._3_._peg_._972.
- L-Glutamate + 5-Formyltetrahydrofolate <-> H+ + Tetrahydrofolate + N-Formyl-L-glutamate in the cytosol. 5-Formyltetrahydrofolate:L-glutamate N-formiminotransferase (EC 2.1.2.5), encoded by 1226299_._3_._peg_._1490.
- NADP + Tetrahydrofolate <-> NADPH + H+ + Dihydrofolate in the cytosol. 5,6,7,8-Tetrahydrofolate:NADP+ oxidoreductase (EC 1.5.1.3), encoded by 1226299_._3_._peg_._2958.
- NADP + Dihydrofolate <-> NADPH + H+ + Folate in the cytosol. Dihydrofolate:NADP+ oxidoreductase (EC 1.5.1.3), encoded by 1226299_._3_._peg_._2958.
- ATP + 5-Formyltetrahydrofolate -> ADP + Phosphate + 5-10-Methenyltetrahydrofolate in the cytosol. 5-Formyltetrahydrofolate cyclo-ligase (ADP-forming) (EC 6.3.3.2), encoded by 1226299_._3_._peg_._1453.
- NAD + 5-Methyltetrahydrofolate <-> NADH + H+ + 5-10-Methylenetetrahydrofolate in the cytosol. 5-methyltetrahydrofolate:NAD+ oxidoreductase (EC 1.5.1.20), encoded by 1226299_._3_._peg_._2694.